iANEO_SB607 (Midnighter/FROG): Glyoxylate and dicarboxylate metabolism
Organism: an organism or community that the file does not name
7 reactions and 9 genes.
The model file names no subsystems; reactions are grouped by the subsystem or pathway that their identifiers have in BiGG, VMH, KEGG or MetaCyc, so a group may be only a fragment of its pathway.

1. 4-hydroxy-2-oxoglutarate glyoxylate-lyase (pyruvate-forming), EC 4.1.3.16, 4.1.3.42
   4-Hydroxy-2-oxoglutarate ⇌ Pyruvate + Glyoxalate  (cytosol)
   Genes: CLNEO_14160 or CLNEO_15560

2. Glycolate:NAD+ oxidoreductase, EC 1.1.1.29, 1.1.99.14, 1.1.1.26
   NAD + Glycolate ⇌ NADH + Glyoxalate + H+  (cytosol)
   Genes: CLNEO_17900

3. glyoxylate carboxy-lyase (dimerizing; tartronate-semialdehyde-forming), EC 4.1.1.47
   2 Glyoxalate + H+ → CO2 + Tartronate semialdehyde  (cytosol)
   Genes: CLNEO_16370

4. (R)-Glycerate:NAD+ oxidoreductase, EC 1.1.1.60
   NADH + H+ + Tartronate semialdehyde → NAD + Glycerate  (cytosol)
   Genes: CLNEO_23000

5. (R)-Glycerate:NADP+ oxidoreductase, EC 1.1.1.60
   NADPH + H+ + Tartronate semialdehyde → NADP + Glycerate  (cytosol)
   Genes: CLNEO_23000

6. 2-Phosphoglycolate phosphohydrolase, EC 3.1.3.18
   H2O + 2-Phosphoglycolate → Phosphate + Glycolate  (cytosol)
   Genes: CLNEO_03700 or CLNEO_04990

7. glycine synthase, EC 1.4.4.2, 2.1.2.10, 1.8.1.4
   NAD + Glycine + Tetrahydrofolate ⇌ NADH + CO2 + NH3 + 5-10-Methylenetetrahydrofolate  (cytosol)
   Genes: CLNEO_22990 or CLNEO_11380

Genes: CLNEO_14160, CLNEO_15560, CLNEO_23000, CLNEO_17900, CLNEO_03700, CLNEO_04990, CLNEO_22990, CLNEO_11380, CLNEO_16370